Lactobacillus plantarum strain P22 (Tjmoutinho/Lactobacillus): Sphingolipid metabolism
Organism: Lactiplantibacillus plantarum
5 reactions and 4 genes.
The model file names no subsystems; reactions are grouped by the subsystem or pathway that their identifiers have in BiGG, VMH, KEGG or MetaCyc, so a group may be only a fragment of its pathway.

- H2O + LacCer <=> Galactose + Glucocerebroside in the cytosol. beta-D-Galactosyl-1,4-beta-D-glucosylceramide galactohydrolase (EC 3.2.1.23), encoded by 1590_._325_._peg_._636.
- H2O + LacCer <=> beta D-Galactose + Glucocerebroside in the cytosol. beta-D-Galactosyl-1,4-beta-D-glucosylceramide galactohydrolase (EC 3.2.1.23), encoded by 1590_._325_._peg_._636.
- H2O + Sphingomyelin <=> H+ + Ceramide + Phosphocholine in the cytosol. Sphingomyelin cholinephosphohydrolase (EC 3.1.4.12), encoded by 1590_._325_._peg_._576.
- Neu5Ac + Cerebroside <=> H2O + GM4 in the cytosol. Acylneuraminyl hydrolase (EC 3.2.1.18), encoded by 1590_._325_._peg_._1963.
- CDPcholine + Sphingoid <=> CMP + H+ + Sphingosyl-phosphocholine in the cytosol. CDPcholine:sphingosine cholinephosphotransferase (EC 2.7.8.10), encoded by 1590_._325_._peg_._2700.

Genes: 1590_._325_._peg_._636, 1590_._325_._peg_._576, 1590_._325_._peg_._1963, 1590_._325_._peg_._2700